A KEGG organism pathway
Organism: Campylobacter jejuni subsp. jejuni 35925B2 (Prokaryotes > Bacteria > Campylobacterota > Campylobacter)
Genes are placed on KEGG's reference pathway by orthology. The organism may not use every step.

## Reactions
  L-Tyrosine => L-Tyrosyl-tRNA(Tyr). ATP + L-Tyrosine + tRNA(Tyr) <=> AMP + Diphosphate + L-Tyrosyl-tRNA(Tyr) (R02918, EC 6.1.1.1). Catalysed by tyrosyl-tRNA synthetase: tyrS (UC78_1222).
  L-Alanine => L-Alanyl-tRNA. ATP + L-Alanine + tRNA(Ala) <=> AMP + Diphosphate + L-Alanyl-tRNA (R03038, EC 6.1.1.7). Catalysed by alanyl-tRNA synthetase: alaS (UC78_0493).
  L-Arginine => L-Arginyl-tRNA(Arg). ATP + L-Arginine + tRNA(Arg) <=> AMP + Diphosphate + L-Arginyl-tRNA(Arg) (R03646, EC 6.1.1.19). Catalysed by arginyl-tRNA synthetase: argS (UC78_1126).
  L-Asparaginyl-tRNA(Asn) => L-Aspartyl-tRNA(Asn). L-Asparaginyl-tRNA(Asn) + L-Glutamate + Orthophosphate + ADP <=> L-Aspartyl-tRNA(Asn) + L-Glutamine + ATP + H2O (R04212, EC 6.3.5.6). Catalysed by aspartyl-tRNA(Asn)/glutamyl-tRNA(Gln) amidotransferase subunit A: gatA (UC78_1016); aspartyl-tRNA(Asn)/glutamyl-tRNA(Gln) amidotransferase subunit B: gatB (UC78_1148); aspartyl-tRNA(Asn)/glutamyl-tRNA(Gln) amidotransferase subunit C: gatC (UC78_0384).
  L-Cysteine => L-Cysteinyl-tRNA(Cys). ATP + L-Cysteine + tRNA(Cys) <=> AMP + Diphosphate + L-Cysteinyl-tRNA(Cys) (R03650, EC 6.1.1.16). Catalysed by cysteinyl-tRNA synthetase: cysS (UC78_0765).
  Glutaminyl-tRNA => L-Glutamyl-tRNA(Gln). Glutaminyl-tRNA + L-Glutamate + Orthophosphate + ADP <=> L-Glutamyl-tRNA(Gln) + L-Glutamine + ATP + H2O (R03905, EC 6.3.5.7). Catalysed by aspartyl-tRNA(Asn)/glutamyl-tRNA(Gln) amidotransferase subunit A: gatA; aspartyl-tRNA(Asn)/glutamyl-tRNA(Gln) amidotransferase subunit B: gatB; aspartyl-tRNA(Asn)/glutamyl-tRNA(Gln) amidotransferase subunit C: gatC.
  Glycine => Glycyl-tRNA(Gly). ATP + Glycine + tRNA(Gly) <=> AMP + Diphosphate + Glycyl-tRNA(Gly) (R03654, EC 6.1.1.14). Catalysed by glycyl-tRNA synthetase alpha chain: glyQ (UC78_0679); glycyl-tRNA synthetase beta chain: glyS (UC78_1184).
  L-Histidine => L-Histidyl-tRNA(His). ATP + L-Histidine + tRNA(His) <=> AMP + Diphosphate + L-Histidyl-tRNA(His) (R03655, EC 6.1.1.21). Catalysed by histidyl-tRNA synthetase: hisS (UC78_0728).
  L-Isoleucine => L-Isoleucyl-tRNA(Ile). ATP + L-Isoleucine + tRNA(Ile) <=> AMP + Diphosphate + L-Isoleucyl-tRNA(Ile) (R03656, EC 6.1.1.5). Catalysed by isoleucyl-tRNA synthetase: ileS (UC78_1018).
  L-Leucine => L-Leucyl-tRNA. ATP + L-Leucine + tRNA(Leu) <=> AMP + Diphosphate + L-Leucyl-tRNA (R03657, EC 6.1.1.4). Catalysed by leucyl-tRNA synthetase: leuS (UC78_1049).
  L-Lysine => L-Lysyl-tRNA. ATP + L-Lysine + tRNA(Lys) <=> AMP + Diphosphate + L-Lysyl-tRNA (R03658, EC 6.1.1.6). Catalysed by lysyl-tRNA synthetase, class II: lysS (UC78_0387).
  L-Methionine => L-Methionyl-tRNA. ATP + L-Methionine + tRNA(Met) <=> AMP + Diphosphate + L-Methionyl-tRNA (R03659, EC 6.1.1.10). Catalysed by methionyl-tRNA synthetase: metG (UC78_0799).
  L-Methionyl-tRNA + 10-Formyltetrahydrofolate <=> Tetrahydrofolate + N-Formylmethionyl-tRNA (R03940, EC 2.1.2.9). Catalysed by methionyl-tRNA formyltransferase: fmt (UC78_0100).
  L-Phenylalanine => L-Phenylalanyl-tRNA(Phe). ATP + L-Phenylalanine + tRNA(Phe) <=> AMP + Diphosphate + L-Phenylalanyl-tRNA(Phe) (R03660, EC 6.1.1.20). Catalysed by phenylalanyl-tRNA synthetase alpha chain: pheS (UC78_0852); phenylalanyl-tRNA synthetase beta chain: pheT (UC78_0851).
  L-Proline => L-Prolyl-tRNA(Pro). ATP + L-Proline + tRNA(Pro) <=> AMP + Diphosphate + L-Prolyl-tRNA(Pro) (R03661, EC 6.1.1.15). Catalysed by prolyl-tRNA synthetase: proS (UC78_0527).
  L-Serine => L-Seryl-tRNA(Ser). ATP + L-Serine + tRNA(Ser) <=> AMP + Diphosphate + L-Seryl-tRNA(Ser) (R03662, EC 6.1.1.11). Catalysed by seryl-tRNA synthetase: serS (UC78_0375).
  L-Threonine => L-Threonyl-tRNA(Thr). ATP + L-Threonine + tRNA(Thr) <=> AMP + Diphosphate + L-Threonyl-tRNA(Thr) (R03663, EC 6.1.1.3). Catalysed by threonyl-tRNA synthetase: thrZ (UC78_0201).
  L-Tryptophan => L-Tryptophanyl-tRNA(Trp). ATP + L-Tryptophan + tRNA(Trp) <=> AMP + Diphosphate + L-Tryptophanyl-tRNA(Trp) (R03664, EC 6.1.1.2). Catalysed by tryptophanyl-tRNA synthetase: trpS (UC78_0374).
  L-Valine => L-Valyl-tRNA(Val). ATP + L-Valine + tRNA(Val) <=> AMP + Diphosphate + L-Valyl-tRNA(Val) (R03665, EC 6.1.1.9). Catalysed by valyl-tRNA synthetase: valS (UC78_0738).
  L-Aspartate => L-Aspartyl-tRNA(Asp). tRNA(Asp) + L-Aspartate + ATP <=> L-Aspartyl-tRNA(Asp) + Diphosphate + AMP (R05577, EC 6.1.1.12). Catalysed by aspartyl-tRNA synthetase: aspS (UC78_0621).
  L-Glutamate => L-Glutamyl-tRNA(Glu). tRNA(Glu) + L-Glutamate + ATP <=> L-Glutamyl-tRNA(Glu) + Diphosphate + AMP (R05578, EC 6.1.1.17). Catalysed by glutamyl-tRNA synthetase: gltX1 (UC78_0806), gltX (UC78_1240).
  L-Serine => L-Seryl-tRNA(Sec). ATP + L-Serine + tRNA(Sec) <=> AMP + Diphosphate + L-Seryl-tRNA(Sec) (R08218, EC 6.1.1.11). Catalysed by seryl-tRNA synthetase: serS.
  L-Seryl-tRNA(Sec) => L-Selenocysteinyl-tRNA(Sec). L-Seryl-tRNA(Sec) + Selenophosphoric acid <=> L-Selenocysteinyl-tRNA(Sec) + Orthophosphate (R08219, EC 2.9.1.1). Catalysed by L-seryl-tRNA(Ser) seleniumtransferase: selA (UC78_1324).

## Other genes on the map
  UC78_0030: tRNA-Ala [K14218]
  UC78_0715: tRNA-Ala [K14218]
  UC78_0413: tRNA-Ala [K14218]
  UC78_1653: tRNA-Ala [K14218]
  UC78_1604: tRNA-Arg [K14219]
  UC78_0481: tRNA-Arg [K14219]
  UC78_0968: tRNA-Arg [K14219]
  UC78_1603: tRNA-Arg [K14219]
  UC78_1175: tRNA-Asn [K14220]
  UC78_0896: tRNA-Asp [K14221]
  UC78_0900: tRNA-Asp [K14221]
  UC78_1554: tRNA-Cys [K14222]
  UC78_0555: tRNA-Gln [K14223]
  UC78_0898: tRNA-Glu [K14224]
  UC78_0169: tRNA-Glu [K14224]
  UC78_0454: tRNA-Gly [K14225]
  UC78_1552: tRNA-Gly [K14225]
  UC78_0842: tRNA-Gly [K14225]
  UC78_1605: tRNA-His [K14226]
  UC78_0031: tRNA-Ile [K14227]
  UC78_0716: tRNA-Ile [K14227]
  UC78_0414: tRNA-Ile [K14227]
  UC78_0841: tRNA-Leu [K14228]
  UC78_0891: tRNA-Leu [K14228]
  UC78_1553: tRNA-Leu [K14228]
  UC78_1602: tRNA-Leu [K14228]
  UC78_0899: tRNA-Lys [K14229]
  UC78_0902: tRNA-Lys [K14229]
  UC78_1651: tRNA-Met [K14230]
  UC78_0554: tRNA-Met [K14230]
  UC78_1233: tRNA-Met [K14230]
  UC78_1234: tRNA-Phe [K14231]
  UC78_1606: tRNA-Pro [K14232]
  UC78_1555: tRNA-Ser [K14233]
  UC78_1652: tRNA-Ser [K14233]
  UC78_1300: tRNA-Ser [K14233]
  UC78_0452: tRNA-Thr [K14234]
  UC78_0455: tRNA-Thr [K14234]
  UC78_0458: tRNA-Trp [K14235]
  UC78_0453: tRNA-Tyr [K14236]
  UC78_0897: tRNA-Val [K14237]
  UC78_0901: tRNA-Val [K14237]
  UC78_1654: tRNA-Val [K14237]
  UC78_1431: tRNA-Sec [K14238]

This pathway is Aminoacyl-tRNA biosynthesis - Campylobacter jejuni subsp. jejuni 35925B2.
KEGG pathway cjq00970
Class: Genetic Information Processing > Translation
